# Acarbose and validamycin biosynthesis - Pseudomonas putida S16
KEGG pathway ppt00525
Organism: Pseudomonas putida S16 (Prokaryotes > Bacteria > other Gammaproteobacteria > Pseudomonas)
Projected from a reference pathway through KEGG orthologs, so not all of it need apply to this organism.
Class: Metabolism > Biosynthesis of other secondary metabolites

[Reactions]
  D-Glucose 1-phosphate => dTDP-glucose. dTTP + D-Glucose 1-phosphate <=> Diphosphate + dTDP-glucose (R02328, EC 2.7.7.24). Catalysed by glucose-1-phosphate thymidylyltransferase: PPS_1423.
  dTDP-glucose => dTDP-4-oxo-6-deoxy-D-glucose. dTDP-glucose <=> dTDP-4-oxo-6-deoxy-D-glucose + H2O (R06513, EC 4.2.1.46). Catalysed by dTDP-glucose 4,6-dehydratase: PPS_1425.

[Compounds on the reference map, across all species]
D-Glucose 1-phosphate; dTDP-glucose; dTDP-4-amino-4,6-dideoxy-D-glucose; Acarbose; dTDP-4-oxo-6-deoxy-D-glucose; Validamycin A; 2-epi-5-epi-Valiolone; 2-epi-5-epi-Valiolone 7-phosphate; 5-epi-Valiolone 7-phosphate; 5-epi-Valiolone; 2-Keto-5-epi-valiolone; Valienone; Valienone 7-phosphate; Salbostatin; Cetoniacytone A; Validoxylamine A; alpha-D-Sedoheptulopyranose 7-phosphate; Acarbose 7IV-phosphate; 5-epi-Valiolol 7-phosphate; 1-epi-Valienol 7-phosphate; 1,7-Diphospho-1-epi-valienol; NDP-1-epi-valienol 7-phosphate; dTDP-acarviose-7-phosphate; 1-epi-Valienol 1-phosphate; NDP-1-epi-valienol; Salbostatin 6'-phosphate; Validamine 7-phosphate; Validone 7-phosphate; Validoxylamine A 7'-phosphate; 2-Amino-5-epi-valiolone; 2-Aminovalienone; Cetoniacytone B; Validamycin B; Valienol 1-phosphate; GDP-valienol; Valienol 7-phosphate

[Related pathways]
  Pentose phosphate pathway; Amino sugar and nucleotide sugar metabolism
